iJL208 with inactive CHTNDAe (jclachance/iJL208), a genome-scale metabolic model of an organism or community that the file does not name: subsystems with one or two reactions

Biomass and maintenance functions
1. ATP maintenance requirement (ATPM), EC 3.6.1.15, 3.6.1.3, 3.6.1.5
   ATP + H2O -> ADP + H+ + Phosphate  (cytosol)

Energy Metabolism
1. ATP synthase (four protons for one ATP) (ATPS4r), EC 3.6.3.14
   ADP [cytosol] + 4 H+ [extracellular space] + Phosphate [cytosol] <-> ATP [cytosol] + H2O [cytosol] + 3 H+ [cytosol]
   Genes: atpA and atpG and Mfl115 and Mfl116 and atpF and atpE and atpB and atpH

Sulfur Metabolism
1. Cysteine desulfurase (CYSDSF)
   L-Cysteine <-> L-Alanine + Sulfur  (cytosol)
   Genes: Mfl248